Pathway: Phenylalanine, tyrosine and tryptophan biosynthesis - Bacillus cereus F837/76
KEGG pathway bcf00400
Organism: Bacillus cereus F837/76 (Prokaryotes > Bacteria > Bacilli > Bacillus)
The steps and any description are KEGG's general ones. This genome's genes are matched to them by orthology.
Class: Metabolism > Amino acid metabolism

[Shikimate pathway, phosphoenolpyruvate + erythrose-4P => chorismate (module M00022, complete in this genome)]
1) Phosphoenolpyruvate + D-Erythrose 4-phosphate => 2-Dehydro-3-deoxy-D-arabino-heptonate 7-phosphate. Phosphoenolpyruvate + D-Erythrose 4-phosphate + H2O <=> 2-Dehydro-3-deoxy-D-arabino-heptonate 7-phosphate + Orthophosphate (R01826, EC 2.5.1.54). Catalysed by 3-deoxy-7-phosphoheptulonate synthase / chorismate mutase: bcf_14430.
2) 2-Dehydro-3-deoxy-D-arabino-heptonate 7-phosphate => 3-Dehydroquinate. 2-Dehydro-3-deoxy-D-arabino-heptonate 7-phosphate <=> 3-Dehydroquinate + Orthophosphate (R03083, EC 4.2.3.4). Catalysed by 3-dehydroquinate synthase: bcf_07680.
3) 3-Dehydroquinate <=> 3-Dehydroshikimate. 3-Dehydroquinate <=> 3-Dehydroshikimate + H2O (R03084, EC 4.2.1.10). Catalysed by 3-dehydroquinate dehydratase II: bcf_20870.
4) 3-Dehydroshikimate <=> Shikimate. Shikimate + NADP+ <=> 3-Dehydroshikimate + NADPH + H+ (R02413, EC 1.1.1.25). Catalysed by shikimate dehydrogenase: bcf_21555.
5) Shikimate => Shikimate 3-phosphate. ATP + Shikimate <=> ADP + Shikimate 3-phosphate (R02412, EC 2.7.1.71). Catalysed by shikimate kinase: bcf_21060.
6) Shikimate 3-phosphate <=> 5-O-(1-Carboxyvinyl)-3-phosphoshikimate. Phosphoenolpyruvate + Shikimate 3-phosphate <=> Orthophosphate + 5-O-(1-Carboxyvinyl)-3-phosphoshikimate (R03460, EC 2.5.1.19). Catalysed by 3-phosphoshikimate 1-carboxyvinyltransferase: bcf_14410.
7) 5-O-(1-Carboxyvinyl)-3-phosphoshikimate => Chorismate. 5-O-(1-Carboxyvinyl)-3-phosphoshikimate <=> Chorismate + Orthophosphate (R01714, EC 4.2.3.5). Catalysed by chorismate synthase: bcf_07675, bcf_14425.

[Tryptophan biosynthesis, chorismate => tryptophan (module M00023, complete in this genome)]
1) Chorismate => Anthranilate. Chorismate + Ammonia <=> Anthranilate + Pyruvate + H2O (R00985, EC 4.1.3.27). Catalysed by anthranilate synthase component I: bcf_06205; anthranilate synthase component II: bcf_06210. Alternatively: Chorismate + L-Glutamine <=> Anthranilate + Pyruvate + L-Glutamate (R00986, EC 4.1.3.27). Catalysed by anthranilate synthase component I: bcf_06205; anthranilate synthase component II: bcf_06210.
2) Anthranilate <=> N-(5-Phospho-D-ribosyl)anthranilate. N-(5-Phospho-D-ribosyl)anthranilate + Diphosphate <=> Anthranilate + 5-Phospho-alpha-D-ribose 1-diphosphate (R01073, EC 2.4.2.18). Catalysed by anthranilate phosphoribosyltransferase: bcf_06215.
3) N-(5-Phospho-D-ribosyl)anthranilate <=> 1-(2-Carboxyphenylamino)-1-deoxy-D-ribulose 5-phosphate (R03509, EC 5.3.1.24). Catalysed by phosphoribosylanthranilate isomerase: bcf_06225.
4) 1-(2-Carboxyphenylamino)-1-deoxy-D-ribulose 5-phosphate <=> Indoleglycerol phosphate. 1-(2-Carboxyphenylamino)-1-deoxy-D-ribulose 5-phosphate <=> Indoleglycerol phosphate + CO2 + H2O (R03508, EC 4.1.1.48). Catalysed by indole-3-glycerol phosphate synthase: bcf_06220.
5) Indoleglycerol phosphate <=> L-Tryptophan. L-Serine + Indoleglycerol phosphate <=> L-Tryptophan + D-Glyceraldehyde 3-phosphate + H2O (R02722, EC 4.2.1.20). Catalysed by tryptophan synthase alpha chain: bcf_06235; tryptophan synthase beta chain: bcf_06230.

[Further reactions]
- Chorismate <=> Prephenate (R01715, EC 5.4.99.5). Catalysed by 3-deoxy-7-phosphoheptulonate synthase / chorismate mutase: bcf_14430.
- Prephenate => Phenylpyruvate. Prephenate <=> Phenylpyruvate + H2O + CO2 (R01373, EC 4.2.1.51). Catalysed by prephenate dehydratase: bcf_22060.
- Phenylpyruvate <=> L-Phenylalanine. L-Phenylalanine + 2-Oxoglutarate <=> Phenylpyruvate + L-Glutamate (R00694, EC 2.6.1.1, 2.6.1.9). Catalysed by aspartate aminotransferase: bcf_07820; histidinol-phosphate aminotransferase: bcf_07685, bcf_14420.
- Prephenate <=> 3-(4-Hydroxyphenyl)pyruvate. Prephenate + NAD+ <=> 3-(4-Hydroxyphenyl)pyruvate + CO2 + NADH + H+ (R01728, EC 1.3.1.12). Catalysed by prephenate dehydrogenase: bcf_14415.
- 3-(4-Hydroxyphenyl)pyruvate <=> L-Tyrosine. L-Tyrosine + 2-Oxoglutarate <=> 3-(4-Hydroxyphenyl)pyruvate + L-Glutamate (R00734, EC 2.6.1.1, 2.6.1.9). Catalysed by aspartate aminotransferase: bcf_07820; histidinol-phosphate aminotransferase: bcf_07685, bcf_14420.
- L-Arogenate => L-Phenylalanine. L-Arogenate <=> L-Phenylalanine + H2O + CO2 (R00691, EC 4.2.1.51). Catalysed by prephenate dehydratase: bcf_22060.
- Indoleglycerol phosphate <=> Indole. Indoleglycerol phosphate <=> Indole + D-Glyceraldehyde 3-phosphate (R02340, EC 4.2.1.20). Catalysed by tryptophan synthase alpha chain: bcf_06235; tryptophan synthase beta chain: bcf_06230.
- Indole => L-Tryptophan. L-Serine + Indole <=> L-Tryptophan + H2O (R00674, EC 4.2.1.20). Catalysed by tryptophan synthase alpha chain: bcf_06235; tryptophan synthase beta chain: bcf_06230.
- L-Phenylalanine => L-Tyrosine. Tetrahydrobiopterin + L-Phenylalanine + Oxygen <=> Dihydrobiopterin + L-Tyrosine + H2O (R01795, EC 1.14.16.1). Catalysed by phenylalanine-4-hydroxylase: bcf_21675.

[Modules complete in this genome]
- Shikimate pathway, phosphoenolpyruvate + erythrose-4P => chorismate (M00022)
- Tryptophan biosynthesis, chorismate => tryptophan (M00023)
